# Metabolic pathways - Helicobacter pylori oki154 (part 1 of 4)
KEGG pathway hpye01100
Organism: Helicobacter pylori oki154 (Prokaryotes > Bacteria > Campylobacterota > Helicobacter)
The steps and any description are KEGG's general ones. This genome's genes are matched to them by orthology.
Class: Pathway map

## Fatty acid biosynthesis, elongation (module M00083, complete in this genome)
1. Acetyl-[acyl-carrier protein] + Malonyl-[acyl-carrier protein] <=> Acetoacetyl-[acp]. Acetyl-[acyl-carrier protein] + Malonyl-[acyl-carrier protein] <=> Acetoacetyl-[acp] + CO2 + Acyl-carrier protein (R04355, EC 2.3.1.179). Catalysed by 3-oxoacyl-[acyl-carrier-protein] synthase II: HPOKI154_02865.
2. Acetoacetyl-[acp] <=> (3R)-3-Hydroxybutanoyl-[acyl-carrier protein]. (3R)-3-Hydroxybutanoyl-[acyl-carrier protein] + NADP+ <=> Acetoacetyl-[acp] + NADPH + H+ (R04533, EC 1.1.1.100). Catalysed by 3-oxoacyl-[acyl-carrier protein] reductase: HPOKI154_02880.
3. (3R)-3-Hydroxybutanoyl-[acyl-carrier protein] <=> But-2-enoyl-[acyl-carrier protein]. (3R)-3-Hydroxybutanoyl-[acyl-carrier protein] <=> But-2-enoyl-[acyl-carrier protein] + H2O (R04428, EC 4.2.1.59). Catalysed by 3-hydroxyacyl-[acyl-carrier-protein] dehydratase: HPOKI154_06935.
4. But-2-enoyl-[acyl-carrier protein] <=> Butyryl-[acp]. Butyryl-[acp] + NAD+ <=> But-2-enoyl-[acyl-carrier protein] + NADH + H+ (R04429, EC 1.3.1.9). Catalysed by enoyl-[acyl-carrier protein] reductase I: HPOKI154_01050. Alternatively: Butyryl-[acp] + NADP+ <=> But-2-enoyl-[acyl-carrier protein] + NADPH + H+ (R04430, EC 1.3.1.10). Catalysed by enoyl-[acyl-carrier protein] reductase I: HPOKI154_01050.
5. Butyryl-[acp] + Malonyl-[acyl-carrier protein] <=> 3-Oxohexanoyl-[acp]. Butyryl-[acp] + Malonyl-[acyl-carrier protein] <=> 3-Oxohexanoyl-[acp] + CO2 + Acyl-carrier protein (R04952, EC 2.3.1.179). Catalysed by 3-oxoacyl-[acyl-carrier-protein] synthase II: HPOKI154_02865.
6. 3-Oxohexanoyl-[acp] <=> (3R)-3-Hydroxyhexanoyl-[acyl-carrier protein]. (3R)-3-Hydroxyhexanoyl-[acyl-carrier protein] + NADP+ <=> 3-Oxohexanoyl-[acp] + NADPH + H+ (R04953, EC 1.1.1.100). Catalysed by 3-oxoacyl-[acyl-carrier protein] reductase: HPOKI154_02880.
7. (3R)-3-Hydroxyhexanoyl-[acyl-carrier protein] <=> trans-Hex-2-enoyl-[acp]. (3R)-3-Hydroxyhexanoyl-[acyl-carrier protein] <=> trans-Hex-2-enoyl-[acp] + H2O (R04954, EC 4.2.1.59). Catalysed by 3-hydroxyacyl-[acyl-carrier-protein] dehydratase: HPOKI154_06935.
8. trans-Hex-2-enoyl-[acp] <=> Hexanoyl-[acp]. Hexanoyl-[acp] + NAD+ <=> trans-Hex-2-enoyl-[acp] + NADH + H+ (R04955, EC 1.3.1.9). Catalysed by enoyl-[acyl-carrier protein] reductase I: HPOKI154_01050. Alternatively: Hexanoyl-[acp] + NADP+ <=> trans-Hex-2-enoyl-[acp] + NADPH + H+ (R04956, EC 1.3.1.10). Catalysed by enoyl-[acyl-carrier protein] reductase I: HPOKI154_01050.
9. Hexanoyl-[acp] + Malonyl-[acyl-carrier protein] <=> 3-Oxooctanoyl-[acp]. Hexanoyl-[acp] + Malonyl-[acyl-carrier protein] <=> 3-Oxooctanoyl-[acp] + CO2 + Acyl-carrier protein (R04957, EC 2.3.1.179). Catalysed by 3-oxoacyl-[acyl-carrier-protein] synthase II: HPOKI154_02865.
10. 3-Oxooctanoyl-[acp] <=> (3R)-3-Hydroxyoctanoyl-[acyl-carrier protein]. (3R)-3-Hydroxyoctanoyl-[acyl-carrier protein] + NADP+ <=> 3-Oxooctanoyl-[acp] + NADPH + H+ (R04536, EC 1.1.1.100). Catalysed by 3-oxoacyl-[acyl-carrier protein] reductase: HPOKI154_02880.
11. (3R)-3-Hydroxyoctanoyl-[acyl-carrier protein] <=> trans-Oct-2-enoyl-[acp]. (3R)-3-Hydroxyoctanoyl-[acyl-carrier protein] <=> trans-Oct-2-enoyl-[acp] + H2O (R04537, EC 4.2.1.59). Catalysed by 3-hydroxyacyl-[acyl-carrier-protein] dehydratase: HPOKI154_06935.
12. trans-Oct-2-enoyl-[acp] <=> Octanoyl-[acp]. Octanoyl-[acp] + NAD+ <=> trans-Oct-2-enoyl-[acp] + NADH + H+ (R04958, EC 1.3.1.9). Catalysed by enoyl-[acyl-carrier protein] reductase I: HPOKI154_01050. Alternatively: Octanoyl-[acp] + NADP+ <=> trans-Oct-2-enoyl-[acp] + NADPH + H+ (R04959, EC 1.3.1.10). Catalysed by enoyl-[acyl-carrier protein] reductase I: HPOKI154_01050.
13. Octanoyl-[acp] + Malonyl-[acyl-carrier protein] <=> 3-Oxodecanoyl-[acp]. Octanoyl-[acp] + Malonyl-[acyl-carrier protein] <=> 3-Oxodecanoyl-[acp] + CO2 + Acyl-carrier protein (R04960, EC 2.3.1.179). Catalysed by 3-oxoacyl-[acyl-carrier-protein] synthase II: HPOKI154_02865.
14. 3-Oxodecanoyl-[acp] <=> (3R)-3-Hydroxydecanoyl-[acyl-carrier protein]. (3R)-3-Hydroxydecanoyl-[acyl-carrier protein] + NADP+ <=> 3-Oxodecanoyl-[acp] + NADPH (R04534, EC 1.1.1.100). Catalysed by 3-oxoacyl-[acyl-carrier protein] reductase: HPOKI154_02880.
15. (3R)-3-Hydroxydecanoyl-[acyl-carrier protein] <=> trans-Dec-2-enoyl-[acp]. (3R)-3-Hydroxydecanoyl-[acyl-carrier protein] <=> trans-Dec-2-enoyl-[acp] + H2O (R04535, EC 4.2.1.59). Catalysed by 3-hydroxyacyl-[acyl-carrier-protein] dehydratase: HPOKI154_06935.
16. trans-Dec-2-enoyl-[acp] <=> Decanoyl-[acp]. Decanoyl-[acp] + NAD+ <=> trans-Dec-2-enoyl-[acp] + NADH + H+ (R04961, EC 1.3.1.9). Catalysed by enoyl-[acyl-carrier protein] reductase I: HPOKI154_01050. Alternatively: Decanoyl-[acp] + NADP+ <=> trans-Dec-2-enoyl-[acp] + NADPH + H+ (R04962, EC 1.3.1.10). Catalysed by enoyl-[acyl-carrier protein] reductase I: HPOKI154_01050.
17. Decanoyl-[acp] + Malonyl-[acyl-carrier protein] <=> 3-Oxododecanoyl-[acp]. Decanoyl-[acp] + Malonyl-[acyl-carrier protein] <=> 3-Oxododecanoyl-[acp] + CO2 + Acyl-carrier protein (R04963, EC 2.3.1.179). Catalysed by 3-oxoacyl-[acyl-carrier-protein] synthase II: HPOKI154_02865.
18. 3-Oxododecanoyl-[acp] <=> (3R)-3-Hydroxydodecanoyl-[acyl-carrier protein]. (3R)-3-Hydroxydodecanoyl-[acyl-carrier protein] + NADP+ <=> 3-Oxododecanoyl-[acp] + NADPH + H+ (R04964, EC 1.1.1.100). Catalysed by 3-oxoacyl-[acyl-carrier protein] reductase: HPOKI154_02880.
19. (3R)-3-Hydroxydodecanoyl-[acyl-carrier protein] <=> trans-Dodec-2-enoyl-[acp]. (3R)-3-Hydroxydodecanoyl-[acyl-carrier protein] <=> trans-Dodec-2-enoyl-[acp] + H2O (R04965, EC 4.2.1.59). Catalysed by 3-hydroxyacyl-[acyl-carrier-protein] dehydratase: HPOKI154_06935.
20. trans-Dodec-2-enoyl-[acp] <=> Dodecanoyl-[acyl-carrier protein]. Dodecanoyl-[acyl-carrier protein] + NAD+ <=> trans-Dodec-2-enoyl-[acp] + NADH + H+ (R04724, EC 1.3.1.9). Catalysed by enoyl-[acyl-carrier protein] reductase I: HPOKI154_01050. Alternatively: Dodecanoyl-[acyl-carrier protein] + NADP+ <=> trans-Dodec-2-enoyl-[acp] + NADPH + H+ (R04725, EC 1.3.1.10). Catalysed by enoyl-[acyl-carrier protein] reductase I: HPOKI154_01050.
21. Dodecanoyl-[acyl-carrier protein] + Malonyl-[acyl-carrier protein] <=> 3-Oxotetradecanoyl-[acp]. Dodecanoyl-[acyl-carrier protein] + Malonyl-[acyl-carrier protein] <=> 3-Oxotetradecanoyl-[acp] + CO2 + Acyl-carrier protein (R04726, EC 2.3.1.179). Catalysed by 3-oxoacyl-[acyl-carrier-protein] synthase II: HPOKI154_02865.
22. 3-Oxotetradecanoyl-[acp] <=> (3R)-3-Hydroxytetradecanoyl-[acyl-carrier protein]. (3R)-3-Hydroxytetradecanoyl-[acyl-carrier protein] + NADP+ <=> 3-Oxotetradecanoyl-[acp] + NADPH + H+ (R04566, EC 1.1.1.100). Catalysed by 3-oxoacyl-[acyl-carrier protein] reductase: HPOKI154_02880.
23. (3R)-3-Hydroxytetradecanoyl-[acyl-carrier protein] <=> trans-Tetradec-2-enoyl-[acp]. (3R)-3-Hydroxytetradecanoyl-[acyl-carrier protein] <=> trans-Tetradec-2-enoyl-[acp] + H2O (R04568, EC 4.2.1.59). Catalysed by 3-hydroxyacyl-[acyl-carrier-protein] dehydratase: HPOKI154_06935.
24. trans-Tetradec-2-enoyl-[acp] <=> Tetradecanoyl-[acp]. Tetradecanoyl-[acp] + NAD+ <=> trans-Tetradec-2-enoyl-[acp] + NADH + H+ (R04966, EC 1.3.1.9). Catalysed by enoyl-[acyl-carrier protein] reductase I: HPOKI154_01050. Alternatively: Tetradecanoyl-[acp] + NADP+ <=> trans-Tetradec-2-enoyl-[acp] + NADPH + H+ (R04967, EC 1.3.1.10). Catalysed by enoyl-[acyl-carrier protein] reductase I: HPOKI154_01050.
25. Tetradecanoyl-[acp] + Malonyl-[acyl-carrier protein] <=> 3-Oxohexadecanoyl-[acp]. Tetradecanoyl-[acp] + Malonyl-[acyl-carrier protein] <=> 3-Oxohexadecanoyl-[acp] + CO2 + Acyl-carrier protein (R04968, EC 2.3.1.179). Catalysed by 3-oxoacyl-[acyl-carrier-protein] synthase II: HPOKI154_02865.
26. 3-Oxohexadecanoyl-[acp] <=> (3R)-3-Hydroxypalmitoyl-[acyl-carrier protein]. (3R)-3-Hydroxypalmitoyl-[acyl-carrier protein] + NADP+ <=> 3-Oxohexadecanoyl-[acp] + NADPH + H+ (R04543, EC 1.1.1.100). Catalysed by 3-oxoacyl-[acyl-carrier protein] reductase: HPOKI154_02880.
27. (3R)-3-Hydroxypalmitoyl-[acyl-carrier protein] <=> trans-Hexadec-2-enoyl-[acp]. (3R)-3-Hydroxypalmitoyl-[acyl-carrier protein] <=> trans-Hexadec-2-enoyl-[acp] + H2O (R04544, EC 4.2.1.59). Catalysed by 3-hydroxyacyl-[acyl-carrier-protein] dehydratase: HPOKI154_06935.
28. trans-Hexadec-2-enoyl-[acp] <=> Hexadecanoyl-[acp]. Hexadecanoyl-[acp] + NAD+ <=> trans-Hexadec-2-enoyl-[acp] + NADH + H+ (R04969, EC 1.3.1.9). Catalysed by enoyl-[acyl-carrier protein] reductase I: HPOKI154_01050. Alternatively: Hexadecanoyl-[acp] + NADP+ <=> trans-Hexadec-2-enoyl-[acp] + NADPH + H+ (R04970, EC 1.3.1.10). Catalysed by enoyl-[acyl-carrier protein] reductase I: HPOKI154_01050.

## Heme biosynthesis, plants and bacteria, glutamate => heme (module M00121, complete in this genome)
1. L-Glutamate <=> L-Glutamyl-tRNA(Glu). tRNA(Glu) + L-Glutamate + ATP <=> L-Glutamyl-tRNA(Glu) + Diphosphate + AMP (R05578, EC 6.1.1.17, 6.1.1.24). Catalysed by glutamyl-tRNA synthetase: HPOKI154_02380; nondiscriminating glutamyl-tRNA synthetase: HPOKI154_03290.
2. L-Glutamyl-tRNA(Glu) <=> (S)-4-Amino-5-oxopentanoate. L-Glutamyl-tRNA(Glu) + NADPH + H+ <=> (S)-4-Amino-5-oxopentanoate + tRNA(Glu) + NADP+ (R04109, EC 1.2.1.70). Catalysed by glutamyl-tRNA reductase: HPOKI154_01315.
3. (S)-4-Amino-5-oxopentanoate <=> 5-Aminolevulinate. 5-Aminolevulinate <=> (S)-4-Amino-5-oxopentanoate (R02272, EC 5.4.3.8). Catalysed by glutamate-1-semialdehyde 2,1-aminomutase: HPOKI154_01655.
4. 5-Aminolevulinate <=> Porphobilinogen. 2 5-Aminolevulinate <=> Porphobilinogen + 2 H2O (R00036, EC 4.2.1.24). Catalysed by porphobilinogen synthase: HPOKI154_00895.
5. Porphobilinogen <=> Hydroxymethylbilane. 4 Porphobilinogen + H2O <=> Hydroxymethylbilane + 4 Ammonia (R00084, EC 2.5.1.61). Catalysed by hydroxymethylbilane synthase: HPOKI154_01305.
6. Hydroxymethylbilane <=> Uroporphyrinogen III. Hydroxymethylbilane <=> Uroporphyrinogen III + H2O (R03165, EC 4.2.1.75). Catalysed by uroporphyrinogen-III synthase: HPOKI154_06160.
7. Uroporphyrinogen III <=> Coproporphyrinogen III. Uroporphyrinogen III <=> Coproporphyrinogen III + 4 CO2 (R03197, EC 4.1.1.37). Catalysed by uroporphyrinogen decarboxylase: HPOKI154_03100.
8. Coproporphyrinogen III <=> Protoporphyrinogen IX. Coproporphyrinogen III + 2 S-Adenosyl-L-methionine <=> Protoporphyrinogen IX + 2 CO2 + 2 L-Methionine + 2 5'-Deoxyadenosine (R06895, EC 1.3.98.3). Catalysed by oxygen-independent coproporphyrinogen III oxidase: HPOKI154_03400.
9. Protoporphyrinogen IX <=> Protoporphyrin. Protoporphyrinogen IX + 3 Acceptor <=> Protoporphyrin + 3 Reduced acceptor (R12605, EC 1.3.99.-). Catalysed by protoporphyrinogen IX oxidase: HPOKI154_07425.
10. Protoporphyrin <=> Heme. Protoporphyrin + Fe2+ <=> Heme + 2 H+ (R00310, EC 4.98.1.1). Catalysed by protoporphyrin/coproporphyrin ferrochelatase: HPOKI154_05360.

## Deoxyribonucleotide biosynthesis, ADP/GDP/CDP/UDP => dATP/dGTP/dCTP/dUTP (module M00053, complete in this genome)
1. ADP <=> dADP. dADP + Thioredoxin disulfide + H2O <=> Thioredoxin + ADP (R02017, EC 1.17.4.1). Catalysed by ribonucleoside-diphosphate reductase alpha chain: HPOKI154_03455; ribonucleoside-diphosphate reductase beta chain: HPOKI154_05420.
2. dADP <=> dATP. ATP + dADP <=> ADP + dATP (R01137, EC 2.7.4.6). Catalysed by nucleoside-diphosphate kinase: ndk (HPOKI154_01065).
3. New starting compound: GDP <=> dGDP. dGDP + Thioredoxin disulfide + H2O <=> GDP + Thioredoxin (R02019, EC 1.17.4.1). Catalysed by ribonucleoside-diphosphate reductase alpha chain: HPOKI154_03455; ribonucleoside-diphosphate reductase beta chain: HPOKI154_05420.
4. dGDP <=> dGTP. ATP + dGDP <=> ADP + dGTP (R01857, EC 2.7.4.6). Catalysed by nucleoside-diphosphate kinase: ndk.
5. New starting compound: CDP <=> dCDP. dCDP + Thioredoxin disulfide + H2O <=> Thioredoxin + CDP (R02024, EC 1.17.4.1). Catalysed by ribonucleoside-diphosphate reductase alpha chain: HPOKI154_03455; ribonucleoside-diphosphate reductase beta chain: HPOKI154_05420.
6. dCDP <=> dCTP. ATP + dCDP <=> ADP + dCTP (R02326, EC 2.7.4.6). Catalysed by nucleoside-diphosphate kinase: ndk.
7. New starting compound: UDP <=> dUDP. dUDP + Thioredoxin disulfide + H2O <=> Thioredoxin + UDP (R02018, EC 1.17.4.1). Catalysed by ribonucleoside-diphosphate reductase alpha chain: HPOKI154_03455; ribonucleoside-diphosphate reductase beta chain: HPOKI154_05420.
8. dUDP <=> dUTP. ATP + dUDP <=> ADP + dUTP (R02331, EC 2.7.4.6). Catalysed by nucleoside-diphosphate kinase: ndk.

## PreQ1 biosynthesis, GTP => 7-Aminomethyl-7-deazaguanine (module M00988, complete in this genome)
1. GTP <=> Formamidopyrimidine nucleoside triphosphate. GTP + H2O <=> Formamidopyrimidine nucleoside triphosphate (R00428, EC 3.5.4.16). Catalysed by GTP cyclohydrolase IA: HPOKI154_04715; GTP cyclohydrolase I: HPOKI154_04890.
2. Formamidopyrimidine nucleoside triphosphate <=> 2,5-Diaminopyrimidine nucleoside triphosphate. Formamidopyrimidine nucleoside triphosphate + H2O <=> 2,5-Diaminopyrimidine nucleoside triphosphate + Formate (R05046, EC 3.5.4.16). Catalysed by GTP cyclohydrolase IA: HPOKI154_04715; GTP cyclohydrolase I: HPOKI154_04890.
3. 2,5-Diaminopyrimidine nucleoside triphosphate <=> 2,5-Diamino-6-(5'-triphosphoryl-3',4'-trihydroxy-2'-oxopentyl)-amino-4-oxopyrimidine (R05048, EC 3.5.4.16). Catalysed by GTP cyclohydrolase IA: HPOKI154_04715; GTP cyclohydrolase I: HPOKI154_04890.
4. 2,5-Diamino-6-(5'-triphosphoryl-3',4'-trihydroxy-2'-oxopentyl)-amino-4-oxopyrimidine <=> 7,8-Dihydroneopterin 3'-triphosphate. 7,8-Dihydroneopterin 3'-triphosphate + H2O <=> 2,5-Diamino-6-(5'-triphosphoryl-3',4'-trihydroxy-2'-oxopentyl)-amino-4-oxopyrimidine (R04639, EC 3.5.4.16). Catalysed by GTP cyclohydrolase IA: HPOKI154_04715; GTP cyclohydrolase I: HPOKI154_04890.
5. 7,8-Dihydroneopterin 3'-triphosphate <=> 6-Carboxy-5,6,7,8-tetrahydropterin. 7,8-Dihydroneopterin 3'-triphosphate + H2O <=> 6-Carboxy-5,6,7,8-tetrahydropterin + Acetaldehyde + Triphosphate (R09959, EC 4.1.2.50). Catalysed by 6-pyruvoyltetrahydropterin/6-carboxytetrahydropterin synthase: HPOKI154_00385, HPOKI154_04735.
6. 6-Carboxy-5,6,7,8-tetrahydropterin <=> 7-Carboxy-7-carbaguanine. 6-Carboxy-5,6,7,8-tetrahydropterin <=> 7-Carboxy-7-carbaguanine + Ammonia (R10002, EC 4.3.99.3). Catalysed by 7-carboxy-7-deazaguanine synthase: HPOKI154_04740.
7. 7-Carboxy-7-carbaguanine <=> 7-Cyano-7-carbaguanine. 2 ATP + Ammonia + 7-Carboxy-7-carbaguanine <=> 2 AMP + 2 Diphosphate + 7-Cyano-7-carbaguanine (R09978, EC 6.3.4.20). Catalysed by 7-cyano-7-deazaguanine synthase: HPOKI154_03265.
8. 7-Cyano-7-carbaguanine <=> 7-Aminomethyl-7-carbaguanine. 7-Aminomethyl-7-carbaguanine + 2 NADP+ <=> 7-Cyano-7-carbaguanine + 2 NADPH + 2 H+ (R07605, EC 1.7.1.13). Catalysed by 7-cyano-7-deazaguanine reductase: HPOKI154_07035.

## Shikimate pathway, phosphoenolpyruvate + erythrose-4P => chorismate (module M00022, complete in this genome)
1. Phosphoenolpyruvate + D-Erythrose 4-phosphate <=> 2-Dehydro-3-deoxy-D-arabino-heptonate 7-phosphate. Phosphoenolpyruvate + D-Erythrose 4-phosphate + H2O <=> 2-Dehydro-3-deoxy-D-arabino-heptonate 7-phosphate + Orthophosphate (R01826, EC 2.5.1.54). Catalysed by 3-deoxy-7-phosphoheptulonate synthase: HPOKI154_00740.
2. 2-Dehydro-3-deoxy-D-arabino-heptonate 7-phosphate <=> 3-Dehydroquinate. 2-Dehydro-3-deoxy-D-arabino-heptonate 7-phosphate <=> 3-Dehydroquinate + Orthophosphate (R03083, EC 4.2.3.4). Catalysed by 3-dehydroquinate synthase: HPOKI154_01540.
3. 3-Dehydroquinate <=> 3-Dehydroshikimate. 3-Dehydroquinate <=> 3-Dehydroshikimate + H2O (R03084, EC 4.2.1.10). Catalysed by 3-dehydroquinate dehydratase II: HPOKI154_02155.
4. 3-Dehydroshikimate <=> Shikimate. Shikimate + NADP+ <=> 3-Dehydroshikimate + NADPH + H+ (R02413, EC 1.1.1.25). Catalysed by shikimate dehydrogenase: HPOKI154_06315.
5. Shikimate <=> Shikimate 3-phosphate. ATP + Shikimate <=> ADP + Shikimate 3-phosphate (R02412, EC 2.7.1.71). Catalysed by shikimate kinase: HPOKI154_00865.
6. Shikimate 3-phosphate <=> 5-O-(1-Carboxyvinyl)-3-phosphoshikimate. Phosphoenolpyruvate + Shikimate 3-phosphate <=> Orthophosphate + 5-O-(1-Carboxyvinyl)-3-phosphoshikimate (R03460, EC 2.5.1.19). Catalysed by 3-phosphoshikimate 1-carboxyvinyltransferase: HPOKI154_05230.
7. 5-O-(1-Carboxyvinyl)-3-phosphoshikimate <=> Chorismate. 5-O-(1-Carboxyvinyl)-3-phosphoshikimate <=> Chorismate + Orthophosphate (R01714, EC 4.2.3.5). Catalysed by chorismate synthase: HPOKI154_03390.

## Citrate cycle, first carbon oxidation, oxaloacetate => 2-oxoglutarate (module M00010, complete in this genome)
1. Oxaloacetate + Acetyl-CoA <=> Citrate. Citrate + CoA <=> Acetyl-CoA + H2O + Oxaloacetate (R00351, EC 2.3.3.1). Catalysed by citrate synthase: gltA (HPOKI154_07905).
2. Citrate <=> Isocitrate. Citrate <=> cis-Aconitate + H2O (R01325, EC 4.2.1.3). Catalysed by aconitate hydratase 2 / 2-methylisocitrate dehydratase: HPOKI154_03965. Then: Isocitrate <=> cis-Aconitate + H2O (R01900, EC 4.2.1.3). Catalysed by aconitate hydratase 2 / 2-methylisocitrate dehydratase: HPOKI154_03965. Alternatively: Citrate <=> Isocitrate (R01324, EC 4.2.1.3). Catalysed by aconitate hydratase 2 / 2-methylisocitrate dehydratase: HPOKI154_03965.
3. Isocitrate <=> 2-Oxoglutarate. Isocitrate + NADP+ <=> Oxalosuccinate + NADPH + H+ (R01899, EC 1.1.1.42). Catalysed by isocitrate dehydrogenase: HPOKI154_07900. Then: Oxalosuccinate <=> 2-Oxoglutarate + CO2 (R00268, EC 1.1.1.42). Catalysed by isocitrate dehydrogenase: HPOKI154_07900. Alternatively: Isocitrate + NADP+ <=> 2-Oxoglutarate + CO2 + NADPH + H+ (R00267, EC 1.1.1.42). Catalysed by isocitrate dehydrogenase: HPOKI154_07900.

## UDP-MurNAc biosynthesis, Fru-6P => UDP-MurNAc (module M00995, complete in this genome)
1. D-Fructose 6-phosphate <=> D-Glucosamine 6-phosphate. L-Glutamine + D-Fructose 6-phosphate <=> L-Glutamate + D-Glucosamine 6-phosphate (R00768, EC 2.6.1.16). Catalysed by glutamine---fructose-6-phosphate transaminase (isomerizing): HPOKI154_07670.
2. D-Glucosamine 6-phosphate <=> alpha-D-Glucosamine 1-phosphate. alpha-D-Glucosamine 1-phosphate <=> D-Glucosamine 6-phosphate (R02060, EC 5.4.2.10). Catalysed by phosphoglucosamine mutase: HPOKI154_00440.
3. alpha-D-Glucosamine 1-phosphate <=> N-Acetyl-alpha-D-glucosamine 1-phosphate. Acetyl-CoA + alpha-D-Glucosamine 1-phosphate <=> CoA + N-Acetyl-alpha-D-glucosamine 1-phosphate (R05332, EC 2.3.1.157). Catalysed by bifunctional UDP-N-acetylglucosamine pyrophosphorylase / glucosamine-1-phosphate N-acetyltransferase: glmU (HPOKI154_03470).
4. N-Acetyl-alpha-D-glucosamine 1-phosphate <=> UDP-N-acetyl-alpha-D-glucosamine. UTP + N-Acetyl-alpha-D-glucosamine 1-phosphate <=> Diphosphate + UDP-N-acetyl-alpha-D-glucosamine (R00416, EC 2.7.7.23). Catalysed by bifunctional UDP-N-acetylglucosamine pyrophosphorylase / glucosamine-1-phosphate N-acetyltransferase: glmU.
5. UDP-N-acetyl-alpha-D-glucosamine <=> UDP-N-acetyl-3-(1-carboxyvinyl)-D-glucosamine. Phosphoenolpyruvate + UDP-N-acetyl-alpha-D-glucosamine <=> UDP-N-acetyl-3-(1-carboxyvinyl)-D-glucosamine + Orthophosphate (R00660, EC 2.5.1.7). Catalysed by UDP-N-acetylglucosamine 1-carboxyvinyltransferase: HPOKI154_03315.
6. UDP-N-acetyl-3-(1-carboxyvinyl)-D-glucosamine <=> UDP-N-acetylmuramate. UDP-N-acetylmuramate + NAD+ <=> UDP-N-acetyl-3-(1-carboxyvinyl)-D-glucosamine + NADH + H+ (R03191, EC 1.3.1.98). Catalysed by UDP-N-acetylmuramate dehydrogenase: murB (HPOKI154_07065). Alternatively: UDP-N-acetylmuramate + NADP+ <=> UDP-N-acetyl-3-(1-carboxyvinyl)-D-glucosamine + NADPH + H+ (R03192, EC 1.3.1.98). Catalysed by UDP-N-acetylmuramate dehydrogenase: murB.

## Tryptophan biosynthesis, chorismate => tryptophan (module M00023, complete in this genome)
1. Chorismate <=> Anthranilate. Chorismate + Ammonia <=> Anthranilate + Pyruvate + H2O (R00985, EC 4.1.3.27). Catalysed by anthranilate synthase component I: HPOKI154_06480; anthranilate synthase component II: HPOKI154_06475. Alternatively: Chorismate + L-Glutamine <=> Anthranilate + Pyruvate + L-Glutamate (R00986, EC 4.1.3.27). Catalysed by anthranilate synthase component I: HPOKI154_06480; anthranilate synthase component II: HPOKI154_06475.
2. Anthranilate <=> N-(5-Phospho-D-ribosyl)anthranilate. N-(5-Phospho-D-ribosyl)anthranilate + Diphosphate <=> Anthranilate + 5-Phospho-alpha-D-ribose 1-diphosphate (R01073, EC 2.4.2.18). Catalysed by anthranilate phosphoribosyltransferase: HPOKI154_06470.
3. N-(5-Phospho-D-ribosyl)anthranilate <=> 1-(2-Carboxyphenylamino)-1-deoxy-D-ribulose 5-phosphate (R03509, EC 5.3.1.24). Catalysed by indole-3-glycerol phosphate synthase / phosphoribosylanthranilate isomerase: HPOKI154_06465.
4. 1-(2-Carboxyphenylamino)-1-deoxy-D-ribulose 5-phosphate <=> Indoleglycerol phosphate. 1-(2-Carboxyphenylamino)-1-deoxy-D-ribulose 5-phosphate <=> Indoleglycerol phosphate + CO2 + H2O (R03508, EC 4.1.1.48). Catalysed by indole-3-glycerol phosphate synthase: HPOKI154_01505; indole-3-glycerol phosphate synthase / phosphoribosylanthranilate isomerase: HPOKI154_06465.
5. Indoleglycerol phosphate <=> L-Tryptophan. L-Serine + Indoleglycerol phosphate <=> L-Tryptophan + D-Glyceraldehyde 3-phosphate + H2O (R02722, EC 4.2.1.20). Catalysed by tryptophan synthase alpha chain: HPOKI154_06455; tryptophan synthase beta chain: HPOKI154_06460.

## Threonine biosynthesis, aspartate => homoserine => threonine (module M00018, complete in this genome)
1. L-Aspartate <=> 4-Phospho-L-aspartate. ATP + L-Aspartate <=> ADP + 4-Phospho-L-aspartate (R00480, EC 2.7.2.4). Catalysed by aspartate kinase: HPOKI154_06185.
2. 4-Phospho-L-aspartate <=> L-Aspartate 4-semialdehyde. L-Aspartate 4-semialdehyde + Orthophosphate + NADP+ <=> 4-Phospho-L-aspartate + NADPH + H+ (R02291, EC 1.2.1.11). Catalysed by aspartate-semialdehyde dehydrogenase: HPOKI154_05960.
3. L-Aspartate 4-semialdehyde <=> L-Homoserine. L-Homoserine + NAD+ <=> L-Aspartate 4-semialdehyde + NADH + H+ (R01773, EC 1.1.1.3). Catalysed by homoserine dehydrogenase: HPOKI154_04195. Alternatively: L-Homoserine + NADP+ <=> L-Aspartate 4-semialdehyde + NADPH + H+ (R01775, EC 1.1.1.3). Catalysed by homoserine dehydrogenase: HPOKI154_04195.
4. L-Homoserine <=> O-Phospho-L-homoserine. ATP + L-Homoserine <=> ADP + O-Phospho-L-homoserine (R01771, EC 2.7.1.39). Catalysed by homoserine kinase: HPOKI154_02100.
5. O-Phospho-L-homoserine <=> L-Threonine. O-Phospho-L-homoserine + H2O <=> L-Threonine + Orthophosphate (R01466, EC 4.2.3.1). Catalysed by threonine synthase: HPOKI154_00575.

## Pyrimidine deoxyribonucleotide biosynthesis, UDP => dTTP (module M00938, complete in this genome)
1. UDP <=> dUDP. Reaction R02018 (HPOKI154_03455, HPOKI154_05420), as in step 7 of module M00053.
2. dUDP <=> dUTP. Reaction R02331 (ndk), as in step 8 of module M00053.
3. dUTP <=> dUMP. dUTP + H2O <=> dUMP + Diphosphate (R02100, EC 3.6.1.23). Catalysed by dUTP diphosphatase: HPOKI154_04410.
4. dUMP <=> dTMP. 5,10-Methylenetetrahydrofolate + dUMP + NADPH + H+ <=> Tetrahydrofolate + dTMP + NADP+ (R06613, EC 2.1.1.148). Catalysed by thymidylate synthase (FAD): HPOKI154_07675.
5. dTMP <=> dTDP. ATP + dTMP <=> ADP + dTDP (R02094, EC 2.7.4.9). Catalysed by dTMP kinase: HPOKI154_07375.
6. dTDP <=> dTTP. ATP + dTDP <=> ADP + dTTP (R02093, EC 2.7.4.6). Catalysed by nucleoside-diphosphate kinase: ndk.

## CMP-Pse5Ac7Ac biosynthesis, UDP-GlcNAc => CMP-Pse5Ac7Ac (module M01007, complete in this genome)
1. UDP-N-acetyl-alpha-D-glucosamine <=> UDP-2-acetamido-2,6-dideoxy-beta-L-arabino-hexos-4-ulose. UDP-N-acetyl-alpha-D-glucosamine <=> UDP-2-acetamido-2,6-dideoxy-beta-L-arabino-hexos-4-ulose + H2O (R09697, EC 4.2.1.115). Catalysed by UDP-N-acetylglucosamine 4,6-dehydratase: HPOKI154_04300.
2. UDP-2-acetamido-2,6-dideoxy-beta-L-arabino-hexos-4-ulose <=> UDP-4-amino-4,6-dideoxy-N-acetyl-beta-L-altrosamine. UDP-4-amino-4,6-dideoxy-N-acetyl-beta-L-altrosamine + 2-Oxoglutarate <=> UDP-2-acetamido-2,6-dideoxy-beta-L-arabino-hexos-4-ulose + L-Glutamate (R09825, EC 2.6.1.92). Catalysed by UDP-4-amino-4,6-dideoxy-L-N-acetyl-beta-L-altrosamine transaminase: HPOKI154_05410.
3. UDP-4-amino-4,6-dideoxy-N-acetyl-beta-L-altrosamine <=> UDP-2,4-bis(acetamido)-2,4,6-trideoxy-beta-L-altropyranose. UDP-4-amino-4,6-dideoxy-N-acetyl-beta-L-altrosamine + Acetyl-CoA <=> UDP-2,4-bis(acetamido)-2,4,6-trideoxy-beta-L-altropyranose + CoA (R09842, EC 2.3.1.202). Catalysed by UDP-4-amino-4,6-dideoxy-N-acetyl-beta-L-altrosamine N-acetyltransferase: HPOKI154_01765.
4. UDP-2,4-bis(acetamido)-2,4,6-trideoxy-beta-L-altropyranose <=> 2,4-Bis(acetamido)-2,4,6-trideoxy-beta-L-altropyranose. UDP-2,4-bis(acetamido)-2,4,6-trideoxy-beta-L-altropyranose + H2O <=> 2,4-Bis(acetamido)-2,4,6-trideoxy-beta-L-altropyranose + UDP (R09834, EC 3.6.1.57). Catalysed by UDP-2,4-diacetamido-2,4,6-trideoxy-beta-L-altropyranose hydrolase: HPOKI154_01760.
5. 2,4-Bis(acetamido)-2,4,6-trideoxy-beta-L-altropyranose <=> Pseudaminic acid. 2,4-Bis(acetamido)-2,4,6-trideoxy-beta-L-altropyranose + Phosphoenolpyruvate + H2O <=> Pseudaminic acid + Orthophosphate (R09841, EC 2.5.1.97). Catalysed by pseudaminic acid synthase: HPOKI154_00970.
6. Pseudaminic acid <=> CMP-pseudaminic acid. Pseudaminic acid + CTP <=> CMP-pseudaminic acid + Diphosphate (R09843, EC 2.7.7.81). Catalysed by pseudaminic acid cytidylyltransferase: HPOKI154_01755.

## Guanine ribonucleotide biosynthesis, IMP => GDP,GTP (module M00050, complete in this genome)
1. IMP <=> Xanthosine 5'-phosphate. IMP + NAD+ + H2O <=> Xanthosine 5'-phosphate + NADH + H+ (R01130, EC 1.1.1.205). Catalysed by IMP dehydrogenase: HPOKI154_04240.
2. Xanthosine 5'-phosphate <=> GMP. ATP + Xanthosine 5'-phosphate + Ammonia <=> AMP + Diphosphate + GMP (R01230, EC 6.3.5.2). Catalysed by GMP synthase (glutamine-hydrolysing): HPOKI154_05185. Alternatively: ATP + Xanthosine 5'-phosphate + L-Glutamine + H2O <=> AMP + Diphosphate + GMP + L-Glutamate (R01231, EC 6.3.5.2). Catalysed by GMP synthase (glutamine-hydrolysing): HPOKI154_05185.
3. GMP <=> GDP. ATP + GMP <=> ADP + GDP (R00332, EC 2.7.4.8). Catalysed by guanylate kinase: HPOKI154_01725.
4. GDP <=> GTP. ATP + GDP <=> ADP + GTP (R00330, EC 2.7.4.6). Catalysed by nucleoside-diphosphate kinase: ndk.

## Pyrimidine ribonucleotide biosynthesis, UMP => UDP/UTP,CDP/CTP (module M00052, complete in this genome)
1. UMP <=> UDP. ATP + UMP <=> ADP + UDP (R00158, EC 2.7.4.22). Catalysed by uridylate kinase: pyrH (HPOKI154_03955).
2. UDP <=> UTP. ATP + UDP <=> ADP + UTP (R00156, EC 2.7.4.6). Catalysed by nucleoside-diphosphate kinase: ndk.
3. UTP <=> CTP. ATP + UTP + Ammonia <=> ADP + Orthophosphate + CTP (R00571, EC 6.3.4.2). Catalysed by CTP synthase: pyrG (HPOKI154_01840). Alternatively: ATP + UTP + L-Glutamine + H2O <=> ADP + Orthophosphate + CTP + L-Glutamate (R00573, EC 6.3.4.2). Catalysed by CTP synthase: pyrG.
4. CTP <=> CDP. ATP + CDP <=> ADP + CTP (R00570, EC 2.7.4.6). Catalysed by nucleoside-diphosphate kinase: ndk.

## ADP-LDmanHep biosynthesis, sedoheptulose-7P => ADP-LDmanHep (module M00064, complete in this genome)
1. Sedoheptulose 7-phosphate <=> D-glycero-beta-D-manno-Heptose 7-phosphate (R05645, EC 5.3.1.28). Catalysed by D-sedoheptulose 7-phosphate isomerase: HPOKI154_04370.
2. D-glycero-beta-D-manno-Heptose 7-phosphate <=> D-glycero-beta-D-manno-Heptose 1,7-bisphosphate. ATP + D-glycero-beta-D-manno-Heptose 7-phosphate <=> ADP + D-glycero-beta-D-manno-Heptose 1,7-bisphosphate (R05646, EC 2.7.1.167). Catalysed by D-beta-D-heptose 7-phosphate kinase / D-beta-D-heptose 1-phosphate adenosyltransferase: HPOKI154_04375.
3. D-glycero-beta-D-manno-Heptose 1,7-bisphosphate <=> D-glycero-beta-D-manno-Heptose 1-phosphate. D-glycero-beta-D-manno-Heptose 1,7-bisphosphate + H2O <=> D-glycero-beta-D-manno-Heptose 1-phosphate + Orthophosphate (R05647, EC 3.1.3.82). Catalysed by D-glycero-D-manno-heptose 1,7-bisphosphate phosphatase: HPOKI154_04385.
4. D-glycero-beta-D-manno-Heptose 1-phosphate <=> ADP-D-glycero-beta-D-manno-heptose. ATP + D-glycero-beta-D-manno-Heptose 1-phosphate <=> Diphosphate + ADP-D-glycero-beta-D-manno-heptose (R05644, EC 2.7.7.70). Catalysed by D-beta-D-heptose 7-phosphate kinase / D-beta-D-heptose 1-phosphate adenosyltransferase: HPOKI154_04375.
5. ADP-D-glycero-beta-D-manno-heptose <=> ADP-L-glycero-beta-D-manno-heptose (R05176, EC 5.1.3.20). Catalysed by ADP-L-glycero-D-manno-heptose 6-epimerase: HPOKI154_04380.

## Pentose phosphate pathway, non-oxidative phase, fructose-6P => ribose-5P (module M00007, complete in this genome)
1. D-Fructose 6-phosphate + D-Glyceraldehyde 3-phosphate <=> D-Erythrose 4-phosphate + D-Xylulose 5-phosphate (R01067, EC 2.2.1.1). Catalysed by transketolase: HPOKI154_01905.
2. D-Erythrose 4-phosphate + D-Fructose 6-phosphate <=> Sedoheptulose 7-phosphate + D-Glyceraldehyde 3-phosphate. Sedoheptulose 7-phosphate + D-Glyceraldehyde 3-phosphate <=> D-Erythrose 4-phosphate + D-Fructose 6-phosphate (R08575, EC 2.2.1.2). Catalysed by transaldolase: HPOKI154_07480.
3. Sedoheptulose 7-phosphate + D-Glyceraldehyde 3-phosphate <=> D-Ribose 5-phosphate + D-Xylulose 5-phosphate (R01641, EC 2.2.1.1). Catalysed by transketolase: HPOKI154_01905.
4. D-Xylulose 5-phosphate <=> D-Ribulose 5-phosphate. D-Ribulose 5-phosphate <=> D-Xylulose 5-phosphate (R01529, EC 5.1.3.1). Catalysed by ribulose-phosphate 3-epimerase: HPOKI154_07765.
5. D-Ribulose 5-phosphate <=> D-Ribose 5-phosphate. D-Ribose 5-phosphate <=> D-Ribulose 5-phosphate (R01056, EC 5.3.1.6). Catalysed by ribose 5-phosphate isomerase B: HPOKI154_02945.

## Coenzyme A biosynthesis, pantothenate => CoA (module M00120, complete in this genome)
1. Pantothenate <=> D-4'-Phosphopantothenate. ATP + Pantothenate <=> ADP + D-4'-Phosphopantothenate (R03018, EC 2.7.1.33). Catalysed by type III pantothenate kinase: HPOKI154_04395.
2. D-4'-Phosphopantothenate <=> (R)-4'-Phosphopantothenoyl-L-cysteine. CTP + D-4'-Phosphopantothenate + L-Cysteine <=> CMP + Diphosphate + (R)-4'-Phosphopantothenoyl-L-cysteine (R04231, EC 6.3.2.5). Catalysed by phosphopantothenoylcysteine decarboxylase / phosphopantothenate---cysteine ligase: HPOKI154_04305.
3. (R)-4'-Phosphopantothenoyl-L-cysteine <=> Pantetheine 4'-phosphate. (R)-4'-Phosphopantothenoyl-L-cysteine <=> Pantetheine 4'-phosphate + CO2 (R03269, EC 4.1.1.36). Catalysed by phosphopantothenoylcysteine decarboxylase / phosphopantothenate---cysteine ligase: HPOKI154_04305.
4. Pantetheine 4'-phosphate <=> Dephospho-CoA. ATP + Pantetheine 4'-phosphate <=> Diphosphate + Dephospho-CoA (R03035, EC 2.7.7.3). Catalysed by pantetheine-phosphate adenylyltransferase: HPOKI154_07380.
5. Dephospho-CoA <=> CoA. ATP + Dephospho-CoA <=> ADP + CoA (R00130, EC 2.7.1.24). Catalysed by dephospho-CoA kinase: HPOKI154_04250.

## Biotin biosynthesis, pimeloyl-ACP/CoA => biotin (module M00123, complete in this genome)
1. Pimeloyl-[acyl-carrier protein] <=> 8-Amino-7-oxononanoate. Pimeloyl-[acyl-carrier protein] + L-Alanine <=> 8-Amino-7-oxononanoate + Acyl-carrier protein + CO2 (R10124, EC 2.3.1.47). Catalysed by 8-amino-7-oxononanoate synthase: HPOKI154_03070.
2. New starting compound: Pimeloyl-CoA <=> 8-Amino-7-oxononanoate. Pimeloyl-CoA + L-Alanine <=> 8-Amino-7-oxononanoate + CoA + CO2 (R03210, EC 2.3.1.47). Catalysed by 8-amino-7-oxononanoate synthase: HPOKI154_03070.
3. 8-Amino-7-oxononanoate <=> 7,8-Diaminononanoate. S-Adenosyl-L-methionine + 8-Amino-7-oxononanoate <=> S-Adenosyl-4-methylthio-2-oxobutanoate + 7,8-Diaminononanoate (R03231, EC 2.6.1.62). Catalysed by adenosylmethionine---8-amino-7-oxononanoate aminotransferase: HPOKI154_04960.
4. 7,8-Diaminononanoate <=> Dethiobiotin. ATP + 7,8-Diaminononanoate + CO2 <=> ADP + Orthophosphate + Dethiobiotin (R03182, EC 6.3.3.3). Catalysed by dethiobiotin synthetase: HPOKI154_07890.
5. Dethiobiotin <=> Biotin. Dethiobiotin + Sulfur donor + 2 S-Adenosyl-L-methionine + 2 e- + 2 H+ <=> Biotin + 2 L-Methionine + 2 5'-Deoxyadenosine (R01078, EC 2.8.1.6). Catalysed by biotin synthase: HPOKI154_06990.

## KDO2-lipid A modification pathway (module M00867, complete in this genome)
1. H. pylori KDO2-lipid A <=> 1-Dephospho-KDO2-lipid A. H. pylori KDO2-lipid A + H2O <=> 1-Dephospho-KDO2-lipid A + Orthophosphate (R12201, EC 3.1.3.-). Catalysed by lipid A 1-phosphatase: HPOKI154_07930.
2. 1-Dephospho-KDO2-lipid A <=> 1-PEtN-KDO2-lipid A. Phosphatidylethanolamine + 1-Dephospho-KDO2-lipid A <=> Diacylglycerol + 1-PEtN-KDO2-lipid A (R12202, EC 2.7.8.43). Catalysed by lipid A ethanolaminephosphotransferase: HPOKI154_07925.
3. 1-PEtN-KDO2-lipid A <=> 1-PEtN-KDO-lipid A. 1-PEtN-KDO2-lipid A + H2O <=> 1-PEtN-KDO-lipid A + 3-Deoxy-D-manno-octulosonate (R12219, EC 3.2.1.144). Catalysed by 3-deoxy-D-manno-octulosonic acid-hydrolase: HPOKI154_02970; 3-deoxy-D-manno-octulosonic acid-hydrolase: HPOKI154_02975.
4. 1-PEtN-KDO-lipid A <=> 4'-Dephosphorylated 1-PEtN-KDO-lipid A. 1-PEtN-KDO-lipid A + H2O <=> 4'-Dephosphorylated 1-PEtN-KDO-lipid A + Orthophosphate (R12203, EC 3.1.3.-). Catalysed by lipid A 4'-phosphatase: HPOKI154_00055.
5. 4'-Dephosphorylated 1-PEtN-KDO-lipid A <=> H. pylori KDO-lipid A. 4'-Dephosphorylated 1-PEtN-KDO-lipid A + H2O <=> H. pylori KDO-lipid A + (R)-3-(Tetradecanoyloxy)hexadecanoic acid (R12204, EC 3.1.1.-). Catalysed by lipid A 3-O-deacylase: HPOKI154_03535.

## Molybdenum cofactor biosynthesis, GTP => molybdenum cofactor (module M00880, complete in this genome)
1. GTP <=> (8S)-3',8-Cyclo-7,8-dihydroguanosine 5'-triphosphate. GTP + S-Adenosyl-L-methionine + Reduced acceptor <=> (8S)-3',8-Cyclo-7,8-dihydroguanosine 5'-triphosphate + 5'-Deoxyadenosine + L-Methionine + Acceptor (R09394, EC 4.1.99.22). Catalysed by GTP 3',8-cyclase: HPOKI154_03910.
2. (8S)-3',8-Cyclo-7,8-dihydroguanosine 5'-triphosphate <=> Precursor Z. (8S)-3',8-Cyclo-7,8-dihydroguanosine 5'-triphosphate + H2O <=> Precursor Z + Diphosphate (R11372, EC 4.6.1.17). Catalysed by cyclic pyranopterin monophosphate synthase: HPOKI154_04060.
3. Precursor Z <=> Molybdopterin. Precursor Z + 2 Thiocarboxy-[sulfur-carrier protein] <=> Molybdopterin + 2 Sulfur-carrier protein (R09395, EC 2.8.1.12). Catalysed by molybdopterin synthase catalytic subunit: HPOKI154_04070.
